One subsystem of SRR22360838_bin.1 (ParkinsonLab/Chicken_microbiome), a genome-scale metabolic model of an organism or community that the file does not name: 5 reactions and 2 genes.

1. alpha-D-Glucose 1-phosphate 1,6-phosphomutase, EC 5.4.2.2, 2.7.5.1
   Glucose-1-phosphate ⇌ D-glucose-6-phosphate  (cytosol)
   Genes: k141_6749_2926_4473
   KEGG R08639; MetaNetX MNXR102548

2. D-Ribose 1,5-phosphomutase, EC 5.4.2.7, 2.7.5.6
   Ribose 1-phosphate ⇌ ribose-5-phosphate  (cytosol)
   Genes: k141_6749_2926_4473 or k141_7245_2139_979
   MetaNetX MNXR106810

3. alpha-D-Hexose 1-phosphate 1,6-phosphomutase, EC 5.4.2.2, 2.7.5.1
   alpha-D-Hexose 1-phosphate ⇌ alpha-D-Hexose 6-phosphate  (cytosol)
   Genes: k141_6749_2926_4473
   KEGG R03319; MetaNetX MNXR108091

4. alpha-D-glucose 1,6-phosphomutase, EC 5.4.2.2, 2.7.5.1
   Glucose-1-phosphate ⇌ beta-D-Glucose 6-phosphate  (cytosol)
   Genes: k141_6749_2926_4473

5. D-Ribose 1,5-phosphomutase, EC 5.4.2.7, 2.7.5.6
   Ribose 1-phosphate ⇌ alpha-D-Ribose 5-phosphate  (cytosol)
   Genes: k141_6749_2926_4473 or k141_7245_2139_979

Genes: k141_6749_2926_4473, k141_7245_2139_979

Subsystem: glycogen degradation I